N-Acetylneuraminate, N-Acetylmannosamine, and N-Acetylglucosamine Degradation (SMP0666141)

Organism: Pseudomonas aeruginosa
Category: Metabolite Pathway / Metabolic
Propagated by homology from SMP0002044

Summary:
The degradation of N-acetylneuraminate begins with its incorporation into the cytosol through a hydrogen symporter. Once inside the cytosol it is degraded by a N-acetylneuraminate lyase resulting in a release of a pyruvic acid and N-acetymannosamine. The latter compound is phosphorylated by an ATP driven N-Acetylmannosamine kinase resulting in the release of an ADP, a hydrogen ion and a N-Acetyl-D-mannosamine 6-phosphate. This phosphorylated compound is then metabolized by a putative N-acetylmannosamine-6-phosphate 2-epimerase resulting in the release of a N-Acetyl-D-glucosamine 6-phosphate. This compound is then deacetylated through a N-acetylglucosamine-6-phosphate deacetylase resulting in the release of an Acetic acid and a glucosamine 6-phosphate This compound can then be deaminated through a glucosamine-6-phosphate deaminase resulting in the release of an ammonium and a beta-D-fructofuranose 6-phosphate which can then be incorporated into the glycolysis pathway.